One subsystem of Path2Models BMID000000140796, a genome-scale metabolic model of Synechococcus sp. (strain JA-3-3Ab): 6 reactions and 7 genes.
The model assigns no subsystems; reactions are grouped by the KEGG pathway of their KEGG reaction, so a group may be only a fragment of its pathway. Arrows are two-way because the pipeline did not curate directions.

- (6R)-5,10-methylenetetrahydrofolate + H2O + glycine <-> L-serine + (6S)-5,6,7,8-tetrahydrofolate in the intracellular. 5,10-Methylenetetrahydrofolate:glycine hydroxymethyltransferase (EC 2.1.2.1), encoded by CYA_2015 or CYA_1242 or MetaCyc_GHFX_2007_MONOMER.
- H2O + gamma-Glutamyl-beta-cyanoalanine <-> H(+) + 3-cyano-L-alaninate + L-glutamate in the intracellular. (5-Glutamyl)-peptide:amino-acid 5-glutamyltransferase (EC 2.3.2.2), encoded by CYA_2484.
- H2O + gamma-glutamyl-beta-aminopropiononitrile <-> β-aminopropionitrile + L-glutamate in the intracellular. gamma-Glutamyl-beta-aminopropiononitrile amidohydrolase (EC 2.3.2.2), encoded by CYA_2484.
- formamide + H2O <-> NH4(+) + formate in the intracellular. Formamide amidohydrolase (EC 3.5.1.49), encoded by MetaCyc_GHFX_2427_MONOMER.
- NH4(+) + L-aspartate(1-) <-> L-asparagine zwitterion + H2O in the intracellular. L-Asparagine amidohydrolase (EC 3.5.1.1, 3.5.1.38, 3.5.5.4), encoded by CYA_0931 or MetaCyc_GHFX_925_MONOMER.
- H(+) + diphosphate(3-) + AMP + L-asparagine zwitterion <-> NH4(+) + ATP + L-aspartate(1-) in the intracellular. L-aspartate:ammonia ligase (AMP-forming) (EC 6.3.1.1, 6.3.5.4), encoded by CYA_0931.

Genes: CYA_0931, MetaCyc_GHFX_925_MONOMER, CYA_2015, CYA_1242, MetaCyc_GHFX_2007_MONOMER, CYA_2484, MetaCyc_GHFX_2427_MONOMER

Subsystem: Cyanoamino acid metabolism